Drug metabolism in Escherichia coli MS 124 1
Subsystem of AGORA2 Escherichia coli MS 124 1, a genome-scale metabolic model of Escherichia coli MS 124 1, version 2.01. It holds 185 reactions and 4 genes.

- 1-hydroxy S-ibuprofen-glucuronide + Water → 1-hydroxy S-ibuprofen + D-glucuronate + proton in the cytosol. 1-hydroxy S-ibuprofen beta-glucuronidase, encoded by 679205.4.1650_56.peg.
- 1-OH-midazolam-glucuronide + Water → 1-OH-midazolam + D-glucuronate in the cytosol. 1-OH-midazolam-glucuronide beta-glucuronidase, encoded by 679205.4.1650_56.peg.
- 2-hydroxy-atorvastatin-acyl-glucuronide + Water → 2-hydroxy-atorvastatin-acid / ortho-hydroxy-atorvastatin acid + D-glucuronate + proton in the cytosol. 2-hydroxy-atorvastatin-acyl-glucuronide beta-glucuronidase, encoded by 679205.4.1650_56.peg.
- 2-hydroxy-atorvastatin-lactone-glucuronide + Water → 2-hydroxy-atorvastatin-lactone / ortho-hydroxy-atorvastatin lactone + D-glucuronate in the cytosol. 2-hydroxy-atorvastatin-lactone-glucuronide beta-glucuronidase, encoded by 679205.4.1650_56.peg.
- 2-hydroxy S-ibuprofen-glucuronide + Water → 2-hydroxy-S-ibuprofen + D-glucuronate + proton in the cytosol. 2-hydroxy-S-ibuprofen beta-glucuronidase, encoded by 679205.4.1650_56.peg.
- 2-Hydroxy Carbamazepine Glucuronide + Water → 2-Hydroxycarbamazepine + D-glucuronate in the cytosol. 2-Hydroxy Carbamazepine Glucuronide beta-glucuronidase, encoded by 679205.4.1650_56.peg.
- 2-Hydroxymetronidazole Glucuronide + Water → 2-Hydroxymetronidazole + D-glucuronate in the cytosol. 2-Hydroxymetronidazole Glucuronide beta-glucuronidase, encoded by 679205.4.1650_56.peg.
- 3-hydroxy S-ibuprofen-glucuronide + Water → 3-hydroxy S-ibuprofen + D-glucuronate + proton in the cytosol. 3-hydroxy S-ibuprofen beta-glucuronidase, encoded by 679205.4.1650_56.peg.
- 3-Hydroxy Carbamazepine Glucuronide + Water → 3-Hydroxycarbamazepine + D-glucuronate in the cytosol. 3-Hydroxy Carbamazepine Glucuronide beta-glucuronidase, encoded by 679205.4.1650_56.peg.
- 3-Hydroxydesloratadine Glucuronide + Water → 3-Hydroxydesloratadine + D-glucuronate in the cytosol. 3-Hydroxydesloratadine Glucuronide beta-glucuronidase, encoded by 679205.4.1650_56.peg.
- 3-Hydroxy N-Desethylamiodarone Glucuronide (3-Hydroxy_MDEA_Glc) (M15) + Water → 3-Hydroxy N-Desethylamiodarone (3-Hydroxy_MDEA) (M8) + D-glucuronate in the cytosol. 3-Hydroxy N-Desethylamiodarone Glucuronide (3-Hydroxy_MDEA_Glc) (M15) beta-glucuronidase, encoded by 679205.4.1650_56.peg.
- 3-Hydroxymorphinan O-Glucuronide + Water → 3-Hydroxymorphinan + D-glucuronate in the cytosol. 3-Hydroxymorphinan O-Glucuronide beta-glucuronidase, encoded by 679205.4.1650_56.peg.
- 4-Dehydroxytempol 1-O-Glucuronide + Water → 4-Dehydroxytempol + D-glucuronate + proton in the cytosol. 4-Dehydroxytempol 1-O-Glucuronide beta-glucuronidase, encoded by 679205.4.1650_56.peg.
- 4-OH-midazolam-glucuronide + Water → 4-OH-midazolam + D-glucuronate in the cytosol. 4-OH-midazolam-glucuronide beta-glucuronidase, encoded by 679205.4.1650_56.peg.
- 4-Hydroxydiclofenac Glucuronide + Water → 4-Hydroxydiclofenac + D-glucuronate + proton in the cytosol. 4-Hydroxydiclofenac Glucuronide beta-glucuronidase, encoded by 679205.4.1650_56.peg.
- 4-Hydroxybenzyl Ketoprofen Glucuronide + Water → 4-Hydroxybenzyl Ketoprofen + D-glucuronate + proton in the cytosol. 4-Hydroxybenzyl Ketoprofen Glucuronide beta-glucuronidase, encoded by 679205.4.1650_56.peg.
- 4-Hydroxy Levamisole Glucuronide + Water → 4-Hydroxy Levamisole (M1) + D-glucuronate in the cytosol. 4-Hydroxy Levamisole Glucuronide beta-glucuronidase, encoded by 679205.4.1650_56.peg.
- 4-Hydroxymethamphetamine Glucuronide + Water → 4-Hydroxymethamphetamine + D-glucuronate + proton in the cytosol. 4-Hydroxymethamphetamine Glucuronide beta-glucuronidase, encoded by 679205.4.1650_56.peg.
- 4-Hydroxypropranolol Glucuronide + Water → 4-Hydroxypropanolol + D-glucuronate in the cytosol. 4-Hydroxypropranolol Glucuronide beta-glucuronidase, encoded by 679205.4.1650_56.peg.
- 4-Hydroxy Triazolam Glucuronide + Water → 4-Hydroxytriazolam + D-glucuronate in the cytosol. 4-Hydroxy Triazolam Glucuronide beta-glucuronidase, encoded by 679205.4.1650_56.peg.
- 4-Hydroxyvoriconazole Glucuronide + Water → 4-Hydroxyvoriconazole + D-glucuronate + proton in the cytosol. 4-Hydroxyvoriconazole Glucuronide beta-glucuronidase, encoded by 679205.4.1650_56.peg.
- 5,6-Dihydro-5-fluorouracil + Nicotinamide adenine dinucleotide phosphate ⇌ 5-Fluorouracil + proton + Nicotinamide adenine dinucleotide phosphate - reduced in the cytosol. Dihydrouracil Dehydrogenase (NADP) (5,6-dihydro-fluorouracil), encoded by 679205.4.4945_36.peg.
- 5-hydroxy-fluvastatin-glucuronide + Water → 5-hydroxy-fluvastatin + D-glucuronate in the cytosol. 5-hydroxy-fluvastatin-glucuronide beta-glucuronidase, encoded by 679205.4.1650_56.peg.
- 5-Hydroxy-Sulfapyridine-O-Glucuronide + Water → 5-Hydroxy-Sulfapyridine + D-glucuronate + proton in the cytosol. 5-Hydroxy-Sulfapyridine-O-Glucuronide beta-glucuronidase, encoded by 679205.4.1650_56.peg.
- 6-beta-OH-gliclazide-glucuronide + Water → 6-beta-OH-gliclazide + D-glucuronate in the cytosol. 6-beta-OH-gliclazide-glucuronide beta-glucuronidase, encoded by 679205.4.1650_56.peg.
- 6-hydroxy-fluvastatin-glucuronide + Water → 6-hydroxy-fluvastatin + D-glucuronate in the cytosol. 6-hydroxy-fluvastatin-glucuronide beta-glucuronidase, encoded by 679205.4.1650_56.peg.
- 7-beta-OH-gliclazide-glucuronide + Water → 7-beta-OH-gliclazide + D-glucuronate in the cytosol. 7-beta-OH-gliclazide beta-glucuronidase, encoded by 679205.4.1650_56.peg.
- 7-hydroxy-Efavirenz Glucuronide + Water → 7-hydroxy-Efavirenz + D-glucuronate + proton in the cytosol. 7-hydroxy-Efavirenz Glucuronide beta-glucuronidase, encoded by 679205.4.1650_56.peg.
- 8,14-Dihydroxyefavirenz Glucuronide + Water → 8,14-Dihydroxyefavirenz + D-glucuronate + proton in the cytosol. 8 14-Dihydroxyefavirenz Glucuronide beta-glucuronidase, encoded by 679205.4.1650_56.peg.
- 8-hydroxy-Efavirenz Glucuronide + Water → 8-hydroxy-Efavirenz + D-glucuronate + proton in the cytosol. 8-hydroxy-Efavirenz Glucuronide beta-glucuronidase, encoded by 679205.4.1650_56.peg.
- 5-Aminosalicylic Acid (Mesalamine) + Acetyl-CoA → N-Acetyl-5-Aminosalicylic Acid + Coenzyme A in the cytosol. 5-aminosalicylic acid acetylation, encoded by 679205.4.5539_48.peg.
- Acetaminophen glucuronide + Water → acetaminophen/ paracetamol + D-glucuronate in the cytosol. Acetaminophen glucuronide beta-glucuronidase, encoded by 679205.4.1650_56.peg.
- Acetaminophen Glucuronide + Water → acetaminophen/ paracetamol + D-glucuronate in the cytosol. Acetaminophen Glucuronide beta-glucuronidase, encoded by 679205.4.1650_56.peg.
- Acetyl 4-Aminobenzoylglycine Glucuronide + Water → Acetyl 4-Aminobenzoylglycine + D-glucuronate in the cytosol. Acetyl 4-Aminobenzoylglycine Glucuronide beta-glucuronidase, encoded by 679205.4.1650_56.peg.
- O2 [periplasm] + R788 (Fostamatinib) [periplasm] → Carbon dioxide [periplasm] + proton [cytosol] + hydrogenphosphate [cytosol] + R406 [periplasm]. Glycerone Phosphate Phosphohydrolase (Fostamatinib), periplasmatic, no gene assigned.
- 4-Hydroxyalprazolam Glucuronide + Water → 4-Hydroxyalprazolam + D-glucuronate in the cytosol. 4-Hydroxyalprazolam Glucuronide beta-glucuronidase, encoded by 679205.4.1650_56.peg.
- Alpha-Hydroxyalprazolam Glucuronide + Water → Alpha-Hydroxyalprazolam + D-glucuronate in the cytosol. Alpha-Hydroxyalprazolam Glucuronide beta-glucuronidase, encoded by 679205.4.1650_56.peg.
- Desmethylalfentanil Glucuronide (AM14 Glucuronide) + Water → Desmethylalfentanil (AM14) + D-glucuronate + proton in the cytosol. Desmethylalfentanil Glucuronide (AM14 Glucuronide) beta-glucuronidase, encoded by 679205.4.1650_56.peg.
- AM1c-glucuronide (cyclosporine) + Water → AM1c (cyclosporine) + D-glucuronate in the cytosol. AM1c-glucuronide (cyclosporine) beta-glucuronidase, encoded by 679205.4.1650_56.peg.
- N-(4-Hydroxyphenyl)Propanamide Glucuronide (AM5 Glucuronide) + Water → N-(4-Hydroxyphenyl)Propanamide (AM5) + D-glucuronate + proton in the cytosol. N-(4-Hydroxyphenyl)Propanamide Glucuronide (AM5 Glucuronide) beta-glucuronidase, encoded by 679205.4.1650_56.peg.
- Desmethylnoralfentanil Glucuronide (AM6 Glucuronide) + Water → Desmethylnoralfentanil (AM6) + D-glucuronate + proton in the cytosol. Desmethylnoralfentanil Glucuronide (AM6 Glucuronide) beta-glucuronidase, encoded by 679205.4.1650_56.peg.
- Carboxylamiodarone Glucuronide (M19) + Water → Carboxylamiodarone (M12) + D-glucuronate + proton in the cytosol. Carboxylamiodarone Glucuronide (M19) beta-glucuronidase, encoded by 679205.4.1650_56.peg.
- Amiodarone Glucuronide (M16) + Water → Amiodarone + D-glucuronate + proton in the cytosol. Amiodarone Glucuronide (M16) beta-glucuronidase, encoded by 679205.4.1650_56.peg.
- Amantadine M6 Glucuronide + Water → Oxidation Product Of M3 M6 + D-glucuronate in the cytosol. Amantadine M6 Glucuronide beta-glucuronidase, encoded by 679205.4.1650_56.peg.
- 4-Aminobenzoylglycine Glucuronide + Water → 4-Aminobenzoylglycine + D-glucuronate in the cytosol. 4-Aminobenzoylglycine Glucuronide beta-glucuronidase, encoded by 679205.4.1650_56.peg.
- atorvastatin-acyl-glucuronide / G2 → atorvastatin-lactone + D-glucuronate in the cytosol. atorvastatin-acyl-glucuronide / G2 beta-glucuronidase, encoded by 679205.4.1650_56.peg.
- atorvastatin-ether-glucuronide -G1 + 2 Water → atorvastatin-acid + 2 D-glucuronate in the cytosol. atorvastatin-ether-glucuronide -G1 beta-glucuronidase, encoded by 679205.4.1650_56.peg.
- atorvastatin-lactone-ether-glucuronide / G3 + Water → atorvastatin-lactone + D-glucuronate in the cytosol. atorvastatin-lactone-ether-glucuronide / G3 beta-glucuronidase, encoded by 679205.4.1650_56.peg.
- Bis-(P-Hydroxy-Phenyl)-Pyridyl-2-Methane Glucuronide + Water → (Bis-(P-Hydroxyphenyl)-Pyridyl-2-Methane + D-glucuronate + proton in the cytosol. Bis-(P-Hydroxy-Phenyl)-Pyridyl-2-Methane Glucuronide beta-glucuronidase, encoded by 679205.4.1650_56.peg.
- BILR M10 + Water → BILR 355 + D-glucuronate + proton in the cytosol. BILR M10 beta-glucuronidase, encoded by 679205.4.1650_56.peg.
- BILR M12 + Water → BILR M7 + D-glucuronate + proton in the cytosol. BILR M12 beta-glucuronidase, encoded by 679205.4.1650_56.peg.
- BILR M15 + Water → BILR M14 + D-glucuronate + proton in the cytosol. BILR M15 beta-glucuronidase, encoded by 679205.4.1650_56.peg.
- BILR M16 + Water → BILR 355 + D-glucuronate + proton in the cytosol. BILR M16 beta-glucuronidase, encoded by 679205.4.1650_56.peg.
- Bosentan Glucuronide + Water → Bosentan + D-glucuronate + proton in the cytosol. Bosentan Glucuronide beta-glucuronidase, encoded by 679205.4.1650_56.peg.
- Benzoic Acid Glucuronide + Water → benzoate + D-glucuronate + proton in the cytosol. Benzoic Acid Glucuronide beta-glucuronidase, encoded by 679205.4.1650_56.peg.
- Chloramphenicol [periplasm] + proton [cytosol] + Nicotinamide adenine dinucleotide phosphate - reduced [cytosol] ⇌ Water [cytosol] + Nicotinamide adenine dinucleotide phosphate [cytosol] + Nitrosochloramphenicol [periplasm]. Chloramphenicol Microbiota nitroreduction, periplasmatic, no gene assigned.
- S-carboxy ibuprofen glucuronide + Water → S-carboxy ibuprofen + D-glucuronate + proton in the cytosol. S-carboxy ibuprofen beta-glucuronidase, encoded by 679205.4.1650_56.peg.
- Carbamazepine Glucuronide + Water → Carbamazepine + D-glucuronate in the cytosol. Carbamazepine Glucuronide beta-glucuronidase, encoded by 679205.4.1650_56.peg.
- 4 proton [cytosol] + 0.5 O2 [cytosol] + Ubiquinol-8 [cytosol] → Water [cytosol] + 4 proton [periplasm] + Ubiquinone-8 [cytosol]. Cytochrome Cbb3 oxidase (Ubiquinol), periplasmatic, no gene assigned.
- CD6168 Glucuronide + Water → CD6168 + D-glucuronate + 2 proton in the cytosol. CD6168 Glucuronide beta-glucuronidase, encoded by 679205.4.1650_56.peg.
- Chloramphenicol 3-Glucuronide + Water → Chloramphenicol + D-glucuronate in the cytosol. Chloramphenicol 3-Glucuronide beta-glucuronidase, encoded by 679205.4.1650_56.peg.
- Carboxycelecoxib Glucuronide + Water → Carboxycelecoxib + D-glucuronate + proton in the cytosol. Carboxycelecoxib Glucuronide beta-glucuronidase, encoded by 679205.4.1650_56.peg.
- Celecoxib Glucuronide + Water → Celecoxib + D-glucuronate in the cytosol. Celecoxib Glucuronide beta-glucuronidase, encoded by 679205.4.1650_56.peg.
- Clopidogrel Acyl-Beta-D-Glucuronide + Water → Clopidogrel Carboxylic Acid + D-glucuronate in the cytosol. Clopidogrel Acyl-Beta-D-Glucuronide beta-glucuronidase, encoded by 679205.4.1650_56.peg.
- cerivastatin-M1-glucuronide + Water → cerivastatin-M1 + D-glucuronate in the cytosol. cerivastatin-M1-glucuronide beta-glucuronidase, encoded by 679205.4.1650_56.peg.
- cerivastatin-M23-glucuronide + Water → cerivastatin-M23 + D-glucuronate in the cytosol. cerivastatin-M23-glucuronide beta-glucuronidase, encoded by 679205.4.1650_56.peg.
- Clonazepam [periplasm] + 3 proton [cytosol] + 3 Nicotinamide adenine dinucleotide phosphate - reduced [cytosol] ⇌ 7-Aminoclonazepam [periplasm] + 2 Water [cytosol] + 3 Nicotinamide adenine dinucleotide phosphate [cytosol]. Clonazepam Microbiota nitroreduction, periplasmatic, no gene assigned.
- Deaminated Amiodarone Glucuronide (M14) + Water → Deaminated Amiodarone (M5) + D-glucuronate in the cytosol. Deaminated Amiodarone Glucuronide (M14) beta-glucuronidase, encoded by 679205.4.1650_56.peg.
- Diclofenac Acyl Glucuronide + Water → Diclofenac + D-glucuronate + proton in the cytosol. Diclofenac Acyl Glucuronide beta-glucuronidase, encoded by 679205.4.1650_56.peg.
- Di-N-Desethylamiodarone Glucuronide Conjugate (DDEA_Glc) + Water → Di-N-Desethylamiodarone (DDEA) + D-glucuronate in the cytosol. Di-N-Desethylamiodarone Glucuronide Conjugate (DDEA_Glc) beta-glucuronidase, encoded by 679205.4.1650_56.peg.
- Desmethylastemozole Glucuronide + Water → Desmethylastemizole + D-glucuronate in the cytosol. Desmethylastemozole Glucuronide beta-glucuronidase, encoded by 679205.4.1650_56.peg.
- Digoxin 16-Glucuronide + Water → Digoxin + D-glucuronate + proton in the cytosol. Digoxin 16-Glucuronide beta-glucuronidase, encoded by 679205.4.1650_56.peg.
- Deleobuvir Glucuronide + Water → Deleobuvir + D-glucuronate + 2 proton in the cytosol. Deleobuvir Glucuronide beta-glucuronidase, encoded by 679205.4.1650_56.peg.
- Donepezil Metabolite M11 + Water → 6-O-Desmethyldonepezil + D-glucuronate in the cytosol. Donepezil Metabolite M11 beta-glucuronidase, encoded by 679205.4.1650_56.peg.
- Donepezil Metabolite M12 + Water → 5-O-Desmethyl Donepezil + D-glucuronate in the cytosol. Donepezil Metabolite M12 beta-glucuronidase, encoded by 679205.4.1650_56.peg.
- Donepezil Metabolite M13 + Water → Donepezil Metabolite M9 + D-glucuronate in the cytosol. Donepezil Metabolite M13 beta-glucuronidase, encoded by 679205.4.1650_56.peg.
- Donepezil Metabolite M14 + Water → Donepezil Metabolite M9 + D-glucuronate in the cytosol. Donepezil Metabolite M14 beta-glucuronidase, encoded by 679205.4.1650_56.peg.
- Etravarine Dihydroxylated Glucuronide + Water → Etravarine Dihydroxylated (M4, M5, M6) + D-glucuronate + proton in the cytosol. Etravarine Dihydroxylated Glucuronide beta-glucuronidase, encoded by 679205.4.1650_56.peg.
- Dihydroxyvoriconazole Glucuronide + Water → Dihydroxyvoriconazole + D-glucuronate + proton in the cytosol. Dihydroxyvoriconazole Glucuronide beta-glucuronidase, encoded by 679205.4.1650_56.peg.
- Dextrorphan O-Glucuronide + Water → Dextrorphan + D-glucuronate + proton in the cytosol. Dextrorphan O-Glucuronide beta-glucuronidase, encoded by 679205.4.1650_56.peg.
- Efavirenz Glucuronide + Water → Efavirenz + D-glucuronate + proton in the cytosol. Efavirenz Glucuronide beta-glucuronidase, encoded by 679205.4.1650_56.peg.
- Eltrombopag Glucuronide (M2) + Water → Eltrombopag + D-glucuronate + proton in the cytosol. Eltrombopag Glucuronide (M2) beta-glucuronidase, encoded by 679205.4.1650_56.peg.
- Eltrombopag M4 (Glucuronide Conjugate) + Water → D-glucuronate + proton + Sb_Y (Intermediate Of M4) in the cytosol. Eltrombopag M4 (Glucuronide Conjugate) beta-glucuronidase, encoded by 679205.4.1650_56.peg.
- 17beta-estradiol 3-glucosiduronic acid + Water → Estradiol c + D-glucuronate + proton in the cytosol. Estradiol-17-glucuronide beta-glucuronidase, encoded by 679205.4.1650_56.peg.
- 16-Glucuronide-estriol + Water → Estriol c + D-glucuronate + proton in the cytosol. Estriol-16-glucuronide beta-glucuronidase, encoded by 679205.4.1650_56.peg.
- estrone 3-glucosiduronic acid + Water → Estrone cytosol + D-glucuronate + proton in the cytosol. Estrone-3-glucuronide beta-glucuronidase, encoded by 679205.4.1650_56.peg.
- Ezetimibe Glucuronide + Water → Ezetimibe + D-glucuronate in the cytosol. Ezetimibe Glucuronide beta-glucuronidase, encoded by 679205.4.1650_56.peg.
- 5-Fluorocytosine + Water + proton → 5-Fluorouracil + Ammonium in the cytosol. Cytosine Deaminase (5-Fluorocytosine), encoded by 679205.4.38.peg.
- 5-Fluorocytosine + Water + proton → 5-Fluorouracil + Ammonium in the periplasm. Cytosine Deaminase (5-Fluorocytosine), periplasmatic, no gene assigned.
- fluvstatin-glucuronide + Water → fluvastatin + D-glucuronate in the cytosol. fluvstatin-glucuronide beta-glucuronidase, encoded by 679205.4.1650_56.peg.
- des-isopropyl-dihydro-fluvastatin-tetranor-glucuronide + Water → des-isopropyl-dihydro-fluvastatin-tetranor + D-glucuronate in the cytosol. des-isopropyl-dihydro-fluvastatin-tetranor-glucuronide beta-glucuronidase, encoded by 679205.4.1650_56.peg.
- Galantamine Glucuronide + Water → D-glucuronate + Galantamine in the cytosol. Galantamine Glucuronide beta-glucuronidase, encoded by 679205.4.1650_56.peg.
- Gemfibrozil 1-O-Beta-Glucuronide + Water → D-glucuronate + Gemfibrozil + proton in the cytosol. Gemfibrozil 1-O-Beta-Glucuronide beta-glucuronidase, encoded by 679205.4.1650_56.peg.
- M3 Glucuronide + Water → D-glucuronate + Gemfibrozil M3 (Benzoic Acid Metabolite) + proton in the cytosol. M3 Glucuronide beta-glucuronidase, encoded by 679205.4.1650_56.peg.
- M2 Glucuronide + Water → D-glucuronate + Gemfibrozil M2 (Benzyl Alcohol Metabolite) + proton in the cytosol. M2 Glucuronide beta-glucuronidase, encoded by 679205.4.1650_56.peg.
- M1 Glucuronide + Water → D-glucuronate + Gemfibrozil M1 (4-Ring Hydroxylated Metabolite) + proton in the cytosol. M1 Glucuronide beta-glucuronidase, encoded by 679205.4.1650_56.peg.
- glucuronide-thiomethyl-acetaminophen conjugate + Water → D-glucuronate + thiomethyl-conjugate-acetaminophen in the cytosol. glucuronide-thiomethyl-acetaminophen conjugate beta-glucuronidase, encoded by 679205.4.1650_56.peg.
- ATP [cytosol] + Water [cytosol] + potassium [periplasm] → ADP [cytosol] + proton [periplasm] + potassium [cytosol] + hydrogenphosphate [cytosol]. H+/K+ Gastric/Non-Gastric P-ATPase And ABC ATPase, periplasmatic (EC 3.6.3.10, 3.6.3.12), no gene assigned.
- Water + Hesperetin 3,7-Diglucuronide → D-glucuronate + Hesperetin 7-O-Glucuronide (Aglycone Of Hesperidin) in the cytosol. Hesperetin 3 7-Diglucuronide beta-glucuronidase, encoded by 679205.4.1650_56.peg.
- Water + Hesperetin 7-O-Glucuronide (Aglycone Of Hesperidin) → D-glucuronate + Hesperetin in the cytosol. Hesperetin 7-O-Glucuronide (Aglycone Of Hesperidin) beta-glucuronidase, encoded by 679205.4.1650_56.peg.
- Water + Hesperetin 3,7-Diglucuronide → D-glucuronate + Hesperetin 3-O-Glucuronide (Aglycone Of Hesperidin) in the cytosol. Hesperetin 3 7-Diglucuronide beta-glucuronidase, encoded by 679205.4.1650_56.peg.
- Water + Hesperetin 3-O-Glucuronide (Aglycone Of Hesperidin) → D-glucuronate + Hesperetin in the cytosol. Hesperetin 3-O-Glucuronide (Aglycone Of Hesperidin) beta-glucuronidase, encoded by 679205.4.1650_56.peg.
- Water + Hesperetin 3-O-Glucuronide 7-Sulfate → D-glucuronate + proton + Hesperetin 7-O-Sulfate in the cytosol. Hesperetin 3-O-Glucuronide 7-Sulfate beta-glucuronidase, encoded by 679205.4.1650_56.peg.
- Water + Hesperetin 7-O-Glucuronide 3-Sulfate → D-glucuronate + proton + Hesperetin 3-O-Sulfate in the cytosol. Hesperetin 7-O-Glucuronide 3-Sulfate beta-glucuronidase, encoded by 679205.4.1650_56.peg.
- Water + ibuprofen acyl glucuronide → D-glucuronate + proton + ibuprofen-S in the cytosol. ibuprofen acyl glucuronide beta-glucuronidase, encoded by 679205.4.1650_56.peg.
- Water + Indomethacin Glucuronide → D-glucuronate + proton + Indomethacin in the cytosol. Indomethacin Glucuronide beta-glucuronidase, encoded by 679205.4.1650_56.peg.
- Water + Indanyl Glucuronide M1 → D-glucuronate + proton + Indinavir in the cytosol. Indanyl Glucuronide M1 beta-glucuronidase, encoded by 679205.4.1650_56.peg.
- Acetyl-CoA + Isoniazid ⇌ N-Acetylisoniazid + Coenzyme A in the cytosol. 5-aminosalicylic acid acetylation, encoded by 679205.4.5539_48.peg.
- Water + Isosorbide 5-Mononitrate 2-Beta-D-Glucuronide → D-glucuronate + Isosorbide 5-Mononitrate in the cytosol. Isosorbide 5-Mononitrate 2-Beta-D-Glucuronide beta-glucuronidase, encoded by 679205.4.1650_56.peg.
- Water + Ketoprofen Glucuronide → D-glucuronate + proton + Ketoprofen (2-(3-Benzoylphenyl)Propionic Acid) in the cytosol. Ketoprofen Glucuronide beta-glucuronidase, encoded by 679205.4.1650_56.peg.
- Water + Losartan-N1-glucuronide → D-glucuronate + proton + Losartan in the cytosol. Losartan-N1-glucuronide beta-glucuronidase, encoded by 679205.4.1650_56.peg.
- Water + Losartan-M4 (glucuronide derivative) → D-glucuronate + proton + Losartan-E3174/ losartan-M6 in the cytosol. Losartan-M4 (glucuronide derivative) beta-glucuronidase, encoded by 679205.4.1650_56.peg.
- Water + Losartan-N2-glucuronide / Losartan-M7 → D-glucuronate + proton + Losartan in the cytosol. Losartan-N2-glucuronide / Losartan-M7 beta-glucuronidase, encoded by 679205.4.1650_56.peg.
- Water + Midazolam-Glucuronide → D-glucuronate + proton + Midazolam in the cytosol. Midazolam-glucuronide beta-glucuronidase, encoded by 679205.4.1650_56.peg.
- Water + Midazolam Glucuronide → D-glucuronate + Midazolam in the cytosol. Midazolam Glucuronide beta-glucuronidase, encoded by 679205.4.1650_56.peg.
- Water + Misonidazole Glucuronide → D-glucuronate + Misonidazole in the cytosol. Misonidazole Glucuronide beta-glucuronidase, encoded by 679205.4.1650_56.peg.
- Water + Morphine 3-Glucuronide → D-glucuronate + proton + Morphine in the cytosol. Morphine 3-Glucuronide beta-glucuronidase, encoded by 679205.4.1650_56.peg.
- Water + Morphine 6-Glucuronide → D-glucuronate + proton + Morphine in the cytosol. Morphine 6-Glucuronide beta-glucuronidase, encoded by 679205.4.1650_56.peg.
- Water + Metronidazole Beta-D-Glucuronide → D-glucuronate + Metronidazole in the cytosol. Metronidazole Beta-D-Glucuronide beta-glucuronidase, encoded by 679205.4.1650_56.peg.
- Water + Nisoldipine (M5) Glucuronide → D-glucuronate + proton + Nisoldipine (M5) in the cytosol. Nisoldipine (M5) Glucuronide beta-glucuronidase, encoded by 679205.4.1650_56.peg.
- Water + proton + Norverapamil Glucuronide → D-glucuronate + Norverapamil in the cytosol. Norverapamil Glucuronide beta-glucuronidase, encoded by 679205.4.1650_56.peg.
- Norverapamil [cytosol] → Norverapamil [periplasm]. beta-glucuronidase reaction product export Norverapamil, periplasmatic, no gene assigned.
- 3 proton [periplasm] + 3 Nicotinamide adenine dinucleotide phosphate - reduced [cytosol] + Nitrazepam, Benzalin, Neozepam [periplasm] ⇌ 7-Amino Nitrozepam [periplasm] + 2 Water [periplasm] + 3 Nicotinamide adenine dinucleotide phosphate [cytosol]. Nitrazepam Microbiota nitroreduction, periplasmatic, no gene assigned.
- N-Hydroxylated Phenacetin Glucuronide + Water → N-Hydroxylated Phenacetin + D-glucuronate in the cytosol. N-Hydroxylated Phenacetin Glucuronide beta-glucuronidase, encoded by 679205.4.1650_56.peg.
- Water + O-Desmethylepigalantamine Glucuronide → D-glucuronate + O-Desmethylepigalantamine in the cytosol. O-Desmethylepigalantamine Glucuronide beta-glucuronidase, encoded by 679205.4.1650_56.peg.
- Water + O-Desmethylgalantamine Glucuronide → D-glucuronate + O-Desmethylgalantamine in the cytosol. O-Desmethylgalantamine Glucuronide beta-glucuronidase, encoded by 679205.4.1650_56.peg.
- Water + Etravarine Monohydroxylated Glucuronide (M7) → D-glucuronate + proton + Etravarine Monohydroxylated (M1, M2, M3) in the cytosol. Etravarine Monohydroxylated Glucuronide (M7) beta-glucuronidase, encoded by 679205.4.1650_56.peg.
- Water + Phenobarbital O-Glucuronide → D-glucuronate + P-Hydroxyphenobarbital in the cytosol. Phenobarbital O-Glucuronide beta-glucuronidase, encoded by 679205.4.1650_56.peg.
- Water + 3-(3-Hydroxyphenyl)Propionate Glucuronide → D-glucuronate + p-hydroxyphenylpropionic acid in the cytosol. 3-(3-Hydroxyphenyl)Propionate Glucuronide beta-glucuronidase, encoded by 679205.4.1650_56.peg.
- Water + Phenacetin Glucuronide → N-Hydroxylated Phenacetin + D-glucuronate in the cytosol. Phenacetin Glucuronide beta-glucuronidase, encoded by 679205.4.1650_56.peg.
- Water + Probenecid Acyl Beta-D-Glucuronide → D-glucuronate + proton + Probenecid in the cytosol. Probenecid Acyl Beta-D-Glucuronide beta-glucuronidase, encoded by 679205.4.1650_56.peg.
- Water + Prontosil Glucuronide → D-glucuronate + Prontosil in the cytosol. Prontosil Glucuronide beta-glucuronidase, encoded by 679205.4.1650_56.peg.
- Water + Propranolol Glucuronide → D-glucuronate + Propranolol in the cytosol. Propranolol Glucuronide beta-glucuronidase, encoded by 679205.4.1650_56.peg.
- Water + Paroxetine Mii Glucuronide → D-glucuronate + proton + Paroxetine Mii in the cytosol. Paroxetine Mii Glucuronide beta-glucuronidase, encoded by 679205.4.1650_56.peg.
- Water + Paroxetine Mi Glucuronide → D-glucuronate + proton + Paroxetine Mi in the cytosol. Paroxetine Mi Glucuronide beta-glucuronidase, encoded by 679205.4.1650_56.peg.
- 2 Water + pitavastatin-glucuronide → 2 D-glucuronate + 2 proton + pitavastatin in the cytosol. pitavastatin-glucuronide beta-glucuronidase, encoded by 679205.4.1650_56.peg.
- Water + pravastatin glucuronide → D-glucuronate + pravastatin in the cytosol. pravastatin glucuronide beta-glucuronidase, encoded by 679205.4.1650_56.peg.
- Water + Lactam N-Glucuronide Of R406 → D-glucuronate + proton + R406 in the cytosol. Lactam N-Glucuronide Of R406 beta-glucuronidase, encoded by 679205.4.1650_56.peg.
- Water + Glucuronide R529 → D-glucuronate + proton + R529 in the cytosol. Glucuronide R529 beta-glucuronidase, encoded by 679205.4.1650_56.peg.
- Water + regorafenib-N-ß-glucuronide → D-glucuronate + proton + Regorafenib in the cytosol. Regorafenib-glucuronide beta-glucuronidase, encoded by 679205.4.1650_56.peg.
- Water + Repaglinide Acyl-Beta-D-Glucuronide → D-glucuronate + proton + Repaglinide in the cytosol. Repaglinide Acyl-Beta-D-Glucuronide beta-glucuronidase, encoded by 679205.4.1650_56.peg.
- Water + SKF 104557 Carbamyl Glucuronide → Carbon dioxide + D-glucuronate + proton + SKF 104557 (N-Despropyl Ropinirole) in the cytosol. SKF 104557 Carbamyl Glucuronide beta-glucuronidase, encoded by 679205.4.1650_56.peg.
- Water + SKF 96990 Glucuronide → D-glucuronate + SKF 96990 in the cytosol. SKF 96990 Glucuronide beta-glucuronidase, encoded by 679205.4.1650_56.peg.
- Water + SKF 89124 Glucuronide → D-glucuronate + Hydroxy Ropinirole in the cytosol. SKF 89124 Glucuronide beta-glucuronidase, encoded by 679205.4.1650_56.peg.
- 2 Water + rosuvastatin-glucuronide → 2 D-glucuronate + 2 proton + rosuvastatin in the cytosol. rosuvastatin-glucuronide beta-glucuronidase, encoded by 679205.4.1650_56.peg.
- R-6-Hydroxywarfarin Glucuronate + Water → R-6-Hydroxywarfarin + D-glucuronate + 2 proton in the cytosol. R-6-Hydroxywarfarin Glucuronate beta-glucuronidase, encoded by 679205.4.1650_56.peg.
- R-7-Hydroxy Warfarin Glucuronate + Water → R-7-Hydroxywarfarin + D-glucuronate + 2 proton in the cytosol. R-7-Hydroxy Warfarin Glucuronate beta-glucuronidase, encoded by 679205.4.1650_56.peg.
- R-8-Hydroxywarfarin Glucuronate + Water → R-8-Hydroxywarfarin + D-glucuronate + 2 proton in the cytosol. R-8-Hydroxywarfarin Glucuronate beta-glucuronidase, encoded by 679205.4.1650_56.peg.
- Water + SCH 488128 → Ezetimibe + D-glucuronate in the cytosol. SCH 488128 beta-glucuronidase, encoded by 679205.4.1650_56.peg.
- Water + SCH 57871 Glucuronide → D-glucuronate + SCH 57871 in the cytosol. SCH 57871 Glucuronide beta-glucuronidase, encoded by 679205.4.1650_56.peg.
- 2-Demethylmenaquinol 8 [cytosol] + selenate [periplasm] → 2-Demethylmenaquinone 8 [cytosol] + Water [periplasm] + selenite [periplasm]. Selenate reductase (2-demethylmenaquinone), periplasmatic, no gene assigned.
- Menaquinol 8 [cytosol] + selenate [periplasm] → Water [periplasm] + Menaquinone 8 [cytosol] + selenite [periplasm]. Selenate reductase (Menaquinol), periplasmatic, no gene assigned.
- Water + Nw 1689 Acyl Glucuronide → D-glucuronate + proton + Nw 1689 (N-Dealkylated Safinamide) in the cytosol. Nw 1689 Acyl Glucuronide beta-glucuronidase, encoded by 679205.4.1650_56.peg.
- Water + Sulfathiazole Glucuronide → D-glucuronate + Sulfathiazole in the cytosol. Sulfathiazole Glucuronide beta-glucuronidase, encoded by 679205.4.1650_56.peg.
- Water + simvastatin-acyl-glucuronide → D-glucuronate + proton + simvastatin dihydroxy acid form in the cytosol. simvastatin-acyl-glucuronide beta-glucuronidase, encoded by 679205.4.1650_56.peg.
- Water + 2-Sulfamoylacetylphenol Glucuronide → D-glucuronate + proton + 2-Sulfamoylacetylphenol in the cytosol. 2-Sulfamoylacetylphenol Glucuronide beta-glucuronidase, encoded by 679205.4.1650_56.peg.
- Water + SN38 glucuronide → D-glucuronate + proton + SN-38 in the cytosol. SN38 glucuronide beta-glucuronidase, encoded by 679205.4.1650_56.peg.
- Water + Sulfinpyrazone Glucuronide → D-glucuronate + Sulfinpyrazone in the cytosol. Sulfinpyrazone Glucuronide beta-glucuronidase, encoded by 679205.4.1650_56.peg.
- Water + Sulfinpyrazone Sulfone Glucuronide → D-glucuronate + Sulfinpyrazone Sulfone in the cytosol. Sulfinpyrazone Sulfone Glucuronide beta-glucuronidase, encoded by 679205.4.1650_56.peg.
- Water + Sitagliptin M3 (Ether Glucuronide Conjugate Of A Hydroxylated Derivative) → D-glucuronate + Sitagliptin in the cytosol. Sitagliptin M3 (Ether Glucuronide Conjugate Of A Hydroxylated Derivative) beta-glucuronidase, encoded by 679205.4.1650_56.peg.
- Water + proton + Sitagliptin M4 (N-Carbomyl Glucuronide Conjugate) → Carbon dioxide + D-glucuronate + Sitagliptin in the cytosol. Sitagliptin M4 (N-Carbomyl Glucuronide Conjugate) beta-glucuronidase, encoded by 679205.4.1650_56.peg.
- S-4-Hydroxywarfarin Glucuronate + Water → S-4-Hydroxywarfarin + D-glucuronate + 2 proton in the cytosol. S-4-Hydroxywarfarin Glucuronate beta-glucuronidase, encoded by 679205.4.1650_56.peg.
- S-6-Hydroxywarfarin Glucuronate + Water → S-6-Hydroxywarfarin + D-glucuronate + 2 proton in the cytosol. S-6-Hydroxywarfarin Glucuronate beta-glucuronidase, encoded by 679205.4.1650_56.peg.
- Water + N-(2-Methyl-3-Chlorophenyl)-Anthranilic Acid → D-glucuronate + proton + Tolfenamic Acid in the cytosol. N-(2-Methyl-3-Chlorophenyl)-Anthranilic Acid beta-glucuronidase, encoded by 679205.4.1650_56.peg.
- Water + Troglitazone Glucuronide → D-glucuronate + Troglitazone in the cytosol. Troglitazone Glucuronide beta-glucuronidase, encoded by 679205.4.1650_56.peg.
- 2 proton [periplasm] + Nicotinamide adenine dinucleotide - reduced [cytosol] + Nicotinamide adenine dinucleotide phosphate [cytosol] → 2 proton [cytosol] + Nicotinamide adenine dinucleotide [cytosol] + Nicotinamide adenine dinucleotide phosphate - reduced [cytosol]. NAD(P) transhydrogenase, periplasmatic (EC 1.6.1.1), no gene assigned.
- Water + N-(2-Hydroxymethyl-3-Chlorophenyl)-Anthranilic Acid → D-glucuronate + proton + Tolfenamic Acid 2 in the cytosol. N-(2-Hydroxymethyl-3-Chlorophenyl)-Anthranilic Acid beta-glucuronidase, encoded by 679205.4.1650_56.peg.
- Water + N-(2-Hydroxymethyl-3-Chloro-4-Hydroxyphenyl)-Anthranilic Acid → D-glucuronate + proton + Tolfenamic Acid 2A in the cytosol. N-(2-Hydroxymethyl-3-Chloro-4-Hydroxyphenyl)-Anthranilic Acid beta-glucuronidase, encoded by 679205.4.1650_56.peg.
- Water + N-(2-Formyl-3-Chlorophenyl) Anthranilic Acid → D-glucuronate + proton + Tolfenamic Acid 3 in the cytosol. N-(2-Formyl-3-Chlorophenyl) Anthranilic Acid beta-glucuronidase, encoded by 679205.4.1650_56.peg.
- Water + Tolfenamic Acid M4A → D-glucuronate + proton + Tolfenamic Acid 1A in the cytosol. Tolfenamic Acid M4A beta-glucuronidase, encoded by 679205.4.1650_56.peg.
- Water + N-(2-Methyl-3- Chloro-4-Hydroxyphenyl)-Anthranilic Acid → D-glucuronate + proton + Tolfenamic Acid 1A in the cytosol. N-(2-Methyl-3- Chloro-4-Hydroxyphenyl)-Anthranilic Acid beta-glucuronidase, encoded by 679205.4.1650_56.peg.
- Water + Tolfenamic Acid M5A → D-glucuronate + Tolfenamic Acid 1B in the cytosol. Tolfenamic Acid M5A beta-glucuronidase, encoded by 679205.4.1650_56.peg.
- Water + Tolfenamic Acid M5B → D-glucuronate + N-(2-Methyl-3-Chloro-5-Hydroxyphenyl)-Anthranilic Acid in the cytosol. Tolfenamic Acid M5B beta-glucuronidase, encoded by 679205.4.1650_56.peg.
- Water + N-(2-Methyl-3-Chloro-5-Hydroxyphenyl)-Anthranilic Acid → D-glucuronate + proton + Tolfenamic Acid 1B in the cytosol. N-(2-Methyl-3-Chloro-5-Hydroxyphenyl)-Anthranilic Acid beta-glucuronidase, encoded by 679205.4.1650_56.peg.
- Water + N-(2-Carboxy-3-Chlorophenyl)-Anthranilic Acid → D-glucuronate + proton + Tolfenamic Acid 4 in the cytosol. N-(2-Carboxy-3-Chlorophenyl)-Anthranilic Acid beta-glucuronidase, encoded by 679205.4.1650_56.peg.
- Water + N-(2-Methyl-3-Chloro-4-Metoxyphenyl)-Anthranilic Acid → D-glucuronate + proton + Tolfenamic Acid 1X in the cytosol. N-(2-Methyl-3-Chloro-4-Metoxyphenyl)-Anthranilic Acid beta-glucuronidase, encoded by 679205.4.1650_56.peg.
- Water + Telmisartan Glucuronide → D-glucuronate + proton + Telmisartan in the cytosol. Telmisartan Glucuronide beta-glucuronidase, encoded by 679205.4.1650_56.peg.
- Water + Tolcapone N-Acetyl Amino Glucuronide → D-glucuronate + Tolcapone N-Acetyl Amino Metabolite in the cytosol. Tolcapone N-Acetyl Amino Glucuronide beta-glucuronidase, encoded by 679205.4.1650_56.peg.
- Water + Tolcapone Amine Glucuronide → D-glucuronate + Tolcapone Amine Derivative in the cytosol. Tolcapone Amine Glucuronide beta-glucuronidase, encoded by 679205.4.1650_56.peg.
- Water + Tolcapone 3-Beta-D-Glucuronide → D-glucuronate + Tolcapone in the cytosol. Tolcapone 3-Beta-D-Glucuronide beta-glucuronidase, encoded by 679205.4.1650_56.peg.
- Water + Tempol 1-O-Glucuronide And 4-O-Glucoside → D-glucuronate + proton + Tempol 4-O-Glucoside in the cytosol. Tempol 1-O-Glucuronide And 4-O-Glucoside beta-glucuronidase, encoded by 679205.4.1650_56.peg.
- Water + Tempol 4-O-Glucuronide → D-glucuronate + proton + Tempol Hydroxylamine in the cytosol. Tempol 4-O-Glucuronide beta-glucuronidase, encoded by 679205.4.1650_56.peg.
- Water + thiomethyl-sulphoxide-acetaminophen-glucuronide → D-glucuronate + thiomethyl-sulphoxide-conjugate-acetaminophen in the cytosol. thiomethyl-sulphoxide-acetaminophen-glucuronide beta-glucuronidase, encoded by 679205.4.1650_56.peg.
- 2 S-Adenosyl-L-homocysteine + Eltrombopag M3 (Glucuronide Conjugate) + 4 proton + 2 Nicotinamide adenine dinucleotide - reduced → 2 S-Adenosyl-L-methionine + D-glucuronate + 2 Nicotinamide adenine dinucleotide + Sb-611855 (Intermediate Of M3) in the cytosol. Eltrombopag M3 (Glucuronide Conjugate) beta-glucuronidase, encoded by 679205.4.1650_56.peg.
- S-Adenosyl-L-methionine + glucuronide-conjugate of 3-methoxy-acetaminophen + Water → 3-methoxy-acetaminophen + S-Adenosyl-L-homocysteine + D-glucuronate + proton in the cytosol. glucuronide-conjugate of 3-methoxy-acetaminophen beta-glucuronidase, encoded by 679205.4.1650_56.peg.